One subsystem of ecModel_batch (SysBioChalmers/workshops), a genome-scale metabolic model of Saccharomyces cerevisiae S288C: 231 reactions and 106 genes (part 2 of 2).

reaction | equation | compartment | EC | gene rule | PMID
phosphoribosylpyrophosphate synthetase (arm) | ATP + ribose-5-phosphate -> pmet_r_0916 | cytoplasm | - | (PRS1 [YKL181W] and PRS2 [YER099C]) or (PRS1 [YKL181W] and PRS3 [YHL011C]) or (PRS1 [YKL181W] and PRS4 [YBL068W]) or (PRS2 [YER099C] and PRS5 [YOL061W]) or (PRS4 [YBL068W] and PRS5 [YOL061W]) | -
phosphoribosylpyrophosphate synthetase (No1) | pmet_r_0916 + 0.00042088 prot_P32895 + 0.00042088 prot_P38620 -> AMP + H+ + PRPP | cytoplasm | - | PRS1 [YKL181W] and PRS2 [YER099C] | -
phosphoribosylpyrophosphate synthetase (No2) | pmet_r_0916 + 0.00042088 prot_P32895 + 0.00042088 prot_P38689 -> AMP + H+ + PRPP | cytoplasm | - | PRS1 [YKL181W] and PRS3 [YHL011C] | -
phosphoribosylpyrophosphate synthetase (No3) | pmet_r_0916 + 0.00042088 prot_P32895 + 0.00042088 prot_P38063 -> AMP + H+ + PRPP | cytoplasm | - | PRS1 [YKL181W] and PRS4 [YBL068W] | -
phosphoribosylpyrophosphate synthetase (No4) | pmet_r_0916 + 0.00042088 prot_P38620 + 0.00042088 prot_Q12265 -> AMP + H+ + PRPP | cytoplasm | - | PRS2 [YER099C] and PRS5 [YOL061W] | -
phosphoribosylpyrophosphate synthetase (No5) | pmet_r_0916 + 0.00042088 prot_P38063 + 0.00042088 prot_Q12265 -> AMP + H+ + PRPP | cytoplasm | - | PRS4 [YBL068W] and PRS5 [YOL061W] | -
transketolase 1 (arm) | D-xylulose 5-phosphate + ribose-5-phosphate -> pmet_r_1049 | cytoplasm | - | TKL2 [YBR117C] or TKL1 [YPR074C] | -
transketolase 1 (No1) | pmet_r_1049 + 4.0258e-06 prot_P33315 -> glyceraldehyde 3-phosphate + sedoheptulose 7-phosphate | cytoplasm | - | TKL2 [YBR117C] | -
glyceraldehyde-3-phosphate dehydrogenase (arm) | glyceraldehyde 3-phosphate + NAD + phosphate -> pmet_r_0486 | cytoplasm | - | TDH3 [YGR192C] or TDH1 [YJL052W] or TDH2 [YJR009C] | -
glyceraldehyde-3-phosphate dehydrogenase (No1) | pmet_r_0486 + 3.0525e-05 prot_P00359 -> 1,3-bisphospho-D-glycerate + H+ + NADH | cytoplasm | - | TDH3 [YGR192C] | -
diphosphoglyceromutase (No1) | 1,3-bisphospho-D-glycerate + 4.8225e-07 prot_P00950 -> 2,3-bisphospho-D-glyceric acid + H+ | cytoplasm | - | GPM1 [YKL152C] | -
diphosphoglyceromutase (reversible) (No1) | 2,3-bisphospho-D-glyceric acid + H+ + 4.8225e-07 prot_P00950 -> 1,3-bisphospho-D-glycerate | cytoplasm | - | GPM1 [YKL152C] | -
phosphoglycerate kinase (No1) | 1,3-bisphospho-D-glycerate + ADP + 5.1757e-07 prot_P00560 -> 3-phosphonato-D-glycerate(3-) + ATP | cytoplasm | - | PGK1 [YCR012W] | -
phosphoglycerate dehydrogenase (arm) | 3-phosphonato-D-glycerate(3-) + NAD -> pmet_r_0891 | cytoplasm | - | SER3 [YER081W] or SER33 [YIL074C] | -
phosphoglycerate dehydrogenase (No1) | pmet_r_0891 + 8.9318e-07 prot_P40054 -> 3-phospho-hydroxypyruvate + H+ + NADH | cytoplasm | - | SER3 [YER081W] | -
phosphoglycerate dehydrogenase (No2) | pmet_r_0891 + 8.9318e-07 prot_P40510 -> 3-phospho-hydroxypyruvate + H+ + NADH | cytoplasm | - | SER33 [YIL074C] | -
phosphoglycerate mutase (arm) | 3-phosphonato-D-glycerate(3-) -> pmet_r_0893 | cytoplasm | - | YOR283W or GPM1 [YKL152C] | -
phosphoglycerate mutase (No1) | pmet_r_0893 + 3.3347e-07 prot_Q12040 -> 2-phospho-D-glyceric acid | cytoplasm | - | YOR283W | -
enolase (arm) | 2-phospho-D-glyceric acid -> pmet_r_0366 | cytoplasm | - | ERR2 [YPL281C] or ENO1 [YGR254W] or ENO2 [YHR174W] or ERR3 [YMR323W] or ERR1 [YOR393W] | -
enolase (No1) | pmet_r_0366 + 1.2077e-06 prot_P0CX11 -> H2O + phosphoenolpyruvate | cytoplasm | - | ERR2 [YPL281C] | -
enolase (reversible) (arm) | H2O + phosphoenolpyruvate -> pmet_r_0366_REV | cytoplasm | - | ERR2 [YPL281C] or ENO1 [YGR254W] or ENO2 [YHR174W] or ERR3 [YMR323W] or ERR1 [YOR393W] | -
enolase (reversible) (No1) | 8.1531e-06 prot_P0CX11 + pmet_r_0366_REV -> 2-phospho-D-glyceric acid | cytoplasm | - | ERR2 [YPL281C] | -
phosphoglycerate mutase (reversible) (arm) | 2-phospho-D-glyceric acid -> pmet_r_0893_REV | cytoplasm | - | YOR283W or GPM1 [YKL152C] | -
phosphoglycerate mutase (reversible) (No1) | 3.3347e-07 prot_Q12040 + pmet_r_0893_REV -> 3-phosphonato-D-glycerate(3-) | cytoplasm | - | YOR283W | -
phosphoglycerate kinase (reversible) (No1) | 3-phosphonato-D-glycerate(3-) + ATP + 5.1757e-07 prot_P00560 -> 1,3-bisphospho-D-glycerate + ADP | cytoplasm | - | PGK1 [YCR012W] | -
glyceraldehyde-3-phosphate dehydrogenase (reversible) (arm) | 1,3-bisphospho-D-glycerate + H+ + NADH -> pmet_r_0486_REV | cytoplasm | - | TDH3 [YGR192C] or TDH1 [YJL052W] or TDH2 [YJR009C] | -
glyceraldehyde-3-phosphate dehydrogenase (reversible) (No1) | 3.0525e-05 prot_P00359 + pmet_r_0486_REV -> glyceraldehyde 3-phosphate + NAD + phosphate | cytoplasm | - | TDH3 [YGR192C] | -
transaldolase (arm) | glyceraldehyde 3-phosphate + sedoheptulose 7-phosphate -> pmet_r_1048 | cytoplasm | - | NQM1 [YGR043C] or TAL1 [YLR354C] | -
transaldolase (No1) | pmet_r_1048 + 2.1368e-05 prot_P53228 -> D-erythrose 4-phosphate + D-fructose 6-phosphate | cytoplasm | - | NQM1 [YGR043C] | -
transketolase 2 (arm) | D-erythrose 4-phosphate + D-xylulose 5-phosphate -> pmet_r_1050 | cytoplasm | - | TKL2 [YBR117C] or TKL1 [YPR074C] | -
transketolase 2 (No1) | 4.0258e-06 prot_P33315 + pmet_r_1050 -> D-fructose 6-phosphate + glyceraldehyde 3-phosphate | cytoplasm | - | TKL2 [YBR117C] | -
phosphofructokinase (arm) | ATP + D-fructose 6-phosphate -> pmet_r_0886 | cytoplasm | - | PFK2 [YMR205C] or (PFK1 [YGR240C] and PFK2 [YMR205C]) | -
phosphofructokinase (No1) | pmet_r_0886 + 7.7809e-07 prot_P16862 -> ADP + D-fructose 1,6-bisphosphate + H+ | cytoplasm | - | PFK2 [YMR205C] | -
fructose-bisphosphatase (No1) | D-fructose 1,6-bisphosphate + H2O + 3.9853e-06 prot_P09201 -> D-fructose 6-phosphate + phosphate | cytoplasm | - | FBP1 [YLR377C] | -
glucose-6-phosphate isomerase (reversible) (No1) | D-fructose 6-phosphate + 4.0552e-07 prot_P12709 -> D-glucose 6-phosphate | cytoplasm | - | PGI1 [YBR196C] | -
glucose-6-phosphate isomerase (No1) | D-glucose 6-phosphate + 4.0552e-07 prot_P12709 -> D-fructose 6-phosphate | cytoplasm | - | PGI1 [YBR196C] | -
transaldolase (reversible) (arm) | D-erythrose 4-phosphate + D-fructose 6-phosphate -> pmet_r_1048_REV | cytoplasm | - | NQM1 [YGR043C] or TAL1 [YLR354C] | -
transaldolase (reversible) (No1) | 1.213e-05 prot_P53228 + pmet_r_1048_REV -> glyceraldehyde 3-phosphate + sedoheptulose 7-phosphate | cytoplasm | - | NQM1 [YGR043C] | -
fructose-bisphosphate aldolase (reversible) (No1) | dihydroxyacetone phosphate + glyceraldehyde 3-phosphate + 8.547e-06 prot_P14540 -> D-fructose 1,6-bisphosphate | cytoplasm | - | FBA1 [YKL060C] | -
fructose-bisphosphate aldolase (No1) | D-fructose 1,6-bisphosphate + 8.547e-06 prot_P14540 -> dihydroxyacetone phosphate + glyceraldehyde 3-phosphate | cytoplasm | - | FBA1 [YKL060C] | -
triose-phosphate isomerase (No1) | dihydroxyacetone phosphate + 3.2067e-08 prot_P00942 -> glyceraldehyde 3-phosphate | cytoplasm | - | TPI1 [YDR050C] | -
transketolase 1 (reversible) (arm) | glyceraldehyde 3-phosphate + sedoheptulose 7-phosphate -> pmet_r_1049_REV | cytoplasm | - | TKL2 [YBR117C] or TKL1 [YPR074C] | -
transketolase 1 (reversible) (No1) | 4.0258e-06 prot_P33315 + pmet_r_1049_REV -> D-xylulose 5-phosphate + ribose-5-phosphate | cytoplasm | - | TKL2 [YBR117C] | -
ribulose 5-phosphate 3-epimerase (reversible) (No1) | D-xylulose 5-phosphate + 2.4474e-06 prot_P46969 -> D-ribulose 5-phosphate | cytoplasm | - | RPE1 [YJL121C] | -
ribulose 5-phosphate 3-epimerase (No1) | D-ribulose 5-phosphate + 2.4474e-06 prot_P46969 -> D-xylulose 5-phosphate | cytoplasm | - | RPE1 [YJL121C] | -
ribose-5-phosphate isomerase (reversible) (No1) | ribose-5-phosphate + 2.8935e-05 prot_Q12189 -> D-ribulose 5-phosphate | cytoplasm | - | RKI1 [YOR095C] | -
transketolase 1 (reversible) (No2) | 4.0258e-06 prot_P23254 + pmet_r_1049_REV -> D-xylulose 5-phosphate + ribose-5-phosphate | cytoplasm | - | TKL1 [YPR074C] | -
transketolase 2 (reversible) (arm) | D-fructose 6-phosphate + glyceraldehyde 3-phosphate -> pmet_r_1050_REV | cytoplasm | - | TKL2 [YBR117C] or TKL1 [YPR074C] | -
transketolase 2 (reversible) (No1) | 4.0258e-06 prot_P33315 + pmet_r_1050_REV -> D-erythrose 4-phosphate + D-xylulose 5-phosphate | cytoplasm | - | TKL2 [YBR117C] | -
sedoheptulose 1,7-bisphosphate D-glyceraldehyde-3-phosphate-lyase (reversible) (No1) | D-erythrose 4-phosphate + dihydroxyacetone phosphate -> sedoheptulose 1,7-bisphosphate | cytoplasm | - | FBA1 [YKL060C] | -
sedoheptulose 1,7-bisphosphate D-glyceraldehyde-3-phosphate-lyase (No1) | sedoheptulose 1,7-bisphosphate -> D-erythrose 4-phosphate + dihydroxyacetone phosphate | cytoplasm | - | FBA1 [YKL060C] | -
D-fructose 1-phosphate D-glyceraldehyde-3-phosphate-lyase (reversible) (No1) | D-glyceraldehyde + dihydroxyacetone phosphate -> D-fructose 1-phosphate | cytoplasm | - | FBA1 [YKL060C] | -
D-fructose 1-phosphate D-glyceraldehyde-3-phosphate-lyase (No1) | D-fructose 1-phosphate -> D-glyceraldehyde + dihydroxyacetone phosphate | cytoplasm | - | FBA1 [YKL060C] | -
sedoheptulose bisphosphatase (No1) | sedoheptulose 1,7-bisphosphate + 6.6138e-05 prot_P36136 -> phosphate + sedoheptulose 7-phosphate | cytoplasm | - | SHB17 [YKR043C] | -
phosphofructokinase (s7p) (arm) | ATP + sedoheptulose 7-phosphate -> pmet_r_0887 | cytoplasm | - | PFK2 [YMR205C] or (PFK1 [YGR240C] and PFK2 [YMR205C]) | -
phosphofructokinase (s7p) (No1) | 7.7809e-07 prot_P16862 + pmet_r_0887 -> ADP + H+ + sedoheptulose 1,7-bisphosphate | cytoplasm | - | PFK2 [YMR205C] | -
phosphofructokinase (s7p) (No2) | 4.3268e-07 prot_P16862 + 4.3268e-07 prot_P16861 + pmet_r_0887 -> ADP + H+ + sedoheptulose 1,7-bisphosphate | cytoplasm | - | PFK1 [YGR240C] and PFK2 [YMR205C] | -
transketolase 2 (reversible) (No2) | 4.0258e-06 prot_P23254 + pmet_r_1050_REV -> D-erythrose 4-phosphate + D-xylulose 5-phosphate | cytoplasm | - | TKL1 [YPR074C] | -
triose-phosphate isomerase (reversible) (No1) | glyceraldehyde 3-phosphate + 3.2067e-08 prot_P00942 -> dihydroxyacetone phosphate | cytoplasm | - | TPI1 [YDR050C] | -
transaldolase (reversible) (No2) | 3.7037e-06 prot_P15019 + pmet_r_1048_REV -> glyceraldehyde 3-phosphate + sedoheptulose 7-phosphate | cytoplasm | - | TAL1 [YLR354C] | -
phosphofructokinase (No2) | pmet_r_0886 + 4.3268e-07 prot_P16862 + 4.3268e-07 prot_P16861 -> ADP + D-fructose 1,6-bisphosphate + H+ | cytoplasm | - | PFK1 [YGR240C] and PFK2 [YMR205C] | -
transketolase 2 (No2) | 4.0258e-06 prot_P23254 + pmet_r_1050 -> D-fructose 6-phosphate + glyceraldehyde 3-phosphate | cytoplasm | - | TKL1 [YPR074C] | -
transaldolase (No2) | pmet_r_1048 + 7.8027e-06 prot_P15019 -> D-erythrose 4-phosphate + D-fructose 6-phosphate | cytoplasm | - | TAL1 [YLR354C] | -
glyceraldehyde-3-phosphate dehydrogenase (reversible) (No2) | 9.57854e-06 prot_P00360 + pmet_r_0486_REV -> glyceraldehyde 3-phosphate + NAD + phosphate | cytoplasm | - | TDH1 [YJL052W] | -
glyceraldehyde-3-phosphate dehydrogenase (reversible) (No3) | 1.66334e-05 prot_P00358 + pmet_r_0486_REV -> glyceraldehyde 3-phosphate + NAD + phosphate | cytoplasm | - | TDH2 [YJR009C] | -
phosphoglycerate mutase (reversible) (No2) | 4.8225e-07 prot_P00950 + pmet_r_0893_REV -> 3-phosphonato-D-glycerate(3-) | cytoplasm | - | GPM1 [YKL152C] | -
enolase (reversible) (No2) | 1.20773e-06 prot_P00924 + pmet_r_0366_REV -> 2-phospho-D-glyceric acid | cytoplasm | - | ENO1 [YGR254W] | -
enolase (reversible) (No3) | 3.9124e-06 prot_P00925 + pmet_r_0366_REV -> 2-phospho-D-glyceric acid | cytoplasm | - | ENO2 [YHR174W] | -
enolase (reversible) (No4) | 8.1531e-06 prot_P42222 + pmet_r_0366_REV -> 2-phospho-D-glyceric acid | cytoplasm | - | ERR3 [YMR323W] | -
enolase (reversible) (No5) | 8.1531e-06 prot_P0CX10 + pmet_r_0366_REV -> 2-phospho-D-glyceric acid | cytoplasm | - | ERR1 [YOR393W] | -
enolase (No2) | pmet_r_0366 + 1.20773e-06 prot_P00924 -> H2O + phosphoenolpyruvate | cytoplasm | - | ENO1 [YGR254W] | -
enolase (No3) | pmet_r_0366 + 3.9124e-06 prot_P00925 -> H2O + phosphoenolpyruvate | cytoplasm | - | ENO2 [YHR174W] | -
enolase (No4) | pmet_r_0366 + 1.2077e-06 prot_P42222 -> H2O + phosphoenolpyruvate | cytoplasm | - | ERR3 [YMR323W] | -
enolase (No5) | pmet_r_0366 + 1.2077e-06 prot_P0CX10 -> H2O + phosphoenolpyruvate | cytoplasm | - | ERR1 [YOR393W] | -
phosphoglycerate mutase (No2) | 4.8225e-07 prot_P00950 + pmet_r_0893 -> 2-phospho-D-glyceric acid | cytoplasm | - | GPM1 [YKL152C] | -
glyceraldehyde-3-phosphate dehydrogenase (No2) | pmet_r_0486 + 9.57854e-06 prot_P00360 -> 1,3-bisphospho-D-glycerate + H+ + NADH | cytoplasm | - | TDH1 [YJL052W] | -
glyceraldehyde-3-phosphate dehydrogenase (No3) | pmet_r_0486 + 1.66334e-05 prot_P00358 -> 1,3-bisphospho-D-glycerate + H+ + NADH | cytoplasm | - | TDH2 [YJR009C] | -
transketolase 1 (No2) | pmet_r_1049 + 4.0258e-06 prot_P23254 -> glyceraldehyde 3-phosphate + sedoheptulose 7-phosphate | cytoplasm | - | TKL1 [YPR074C] | -
phosphogluconate dehydrogenase (No2) | pmet_r_0889 + 7.6313e-06 prot_P38720 -> CO2 + D-ribulose 5-phosphate + NADPH | cytoplasm | - | GND1 [YHR183W] | -
6-phosphogluconolactonase (No2) | pmet_r_0091 + 2.7778e-05 prot_P38858 -> 6-phospho-D-gluconate + H+ | cytoplasm | - | SOL3 [YHR163W] | -
5,10-methylenetetrahydrofolate reductase (NADPH) (No2) | pmet_r_0080 + 1.7361e-06 prot_P46151 -> 5-methyltetrahydrofolate + NADP(+) | cytoplasm | - | MET12 [YPL023C] | -
L-serine deaminase (No1) | L-serine + 6.9444e-05 prot_P25379 -> ammonium + pyruvate | cytoplasm | - | CHA1 [YCL064C] | -
cis-aconitate(3-) to isocitrate (reversible) (No1) | isocitrate + 1.9384e-06 prot_P19414 -> cis-aconitate + H2O | cytoplasm | - | ACO1 [YLR304C] | -
cis-aconitate(3-) to isocitrate (No1) | cis-aconitate + H2O + 1.9384e-06 prot_P19414 -> isocitrate | cytoplasm | - | ACO1 [YLR304C] | -
citrate to cis-aconitate(3-), cytoplasmic (reversible) (No1) | cis-aconitate + H2O + 1.9384e-06 prot_P19414 -> citrate | cytoplasm | - | ACO1 [YLR304C] | -
citrate to cis-aconitate(3-), cytoplasmic (No1) | citrate + 1.9384e-06 prot_P19414 -> cis-aconitate + H2O | cytoplasm | - | ACO1 [YLR304C] | -
phosphoserine phosphatase (L-serine) (No1) | 3-phospho-serine + H2O + 3.4549e-07 prot_P42941 -> L-serine + phosphate | cytoplasm | - | SER2 [YGR208W] | -
malate dehydrogenase, cytoplasmic (reversible) (No1) | H+ + NADH + oxaloacetate + 3.2413e-08 prot_P22133 -> (S)-malate + NAD | cytoplasm | - | MDH2 [YOL126C] | -
fumarase, cytoplasmic (reversible) (No1) | (S)-malate + 2.6838e-07 prot_P08417 -> fumarate + H2O | cytoplasm | - | FUM1 [YPL262W] | -
fumarase, cytoplasmic (No1) | fumarate + H2O + 2.6838e-07 prot_P08417 -> (S)-malate | cytoplasm | - | FUM1 [YPL262W] | -
pyruvate carboxylase (No2) | pmet_r_0958 + 4.6296e-06 prot_P11154 -> ADP + H+ + oxaloacetate + phosphate | cytoplasm | - | PYC1 [YGL062W] | -
pyruvate kinase (No2) | pmet_r_0962 + 1.1973e-06 prot_P52489 -> ATP + pyruvate | cytoplasm | - | PYK2 [YOR347C] | -
malate synthase (No2) | pmet_r_0716 + 1.4468e-05 prot_P30952 -> (S)-malate + CoA + H+ | cytoplasm | - | MLS1 [YNL117W] | -
acetyl-CoA synthetase (No2) | pmet_r_0112 + 4.4516e-06 prot_P52910 -> acetyl-CoA + AMP + diphosphate | cytoplasm | - | ACS2 [YLR153C] | -
dihydroxyacetone kinase (arm) | ATP + glycerone -> pmet_r_0354 | cytoplasm | - | DAK2 [YFL053W] or DAK1 [YML070W] | -
dihydroxyacetone kinase (No1) | pmet_r_0354 + 1.1564e-05 prot_P43550 -> ADP + dihydroxyacetone phosphate + H+ | cytoplasm | - | DAK2 [YFL053W] | -
dihydroxyacetone kinase (No2) | pmet_r_0354 + 1.1564e-05 prot_P54838 -> ADP + dihydroxyacetone phosphate + H+ | cytoplasm | - | DAK1 [YML070W] | -
hexokinase (D-fructose:ATP) (arm) | ATP + D-fructose -> pmet_r_0533 | cytoplasm | - | NGK1 [YLR446W] or HXK1 [YFR053C] or HXK2 [YGL253W] | -
hexokinase (D-fructose:ATP) (No1) | pmet_r_0533 + 4.4587e-06 prot_Q06204 -> ADP + D-fructose 6-phosphate + H+ | cytoplasm | - | NGK1 [YLR446W] | -
hexokinase (D-fructose:ATP) (No2) | pmet_r_0533 + 1.0138e-06 prot_P04806 -> ADP + D-fructose 6-phosphate + H+ | cytoplasm | - | HXK1 [YFR053C] | -
hexokinase (D-fructose:ATP) (No3) | pmet_r_0533 + 2.1924e-06 prot_P04807 -> ADP + D-fructose 6-phosphate + H+ | cytoplasm | - | HXK2 [YGL253W] | -
hexokinase (D-glucose:ATP) (arm) | ATP + D-glucose -> pmet_r_0534 | cytoplasm | - | NGK1 [YLR446W] or GLK1 [YCL040W] or HXK1 [YFR053C] or HXK2 [YGL253W] | -
hexokinase (D-glucose:ATP) (No1) | 0.00016633 prot_Q06204 + pmet_r_0534 -> ADP + D-glucose 6-phosphate + H+ | cytoplasm | - | NGK1 [YLR446W] | -
hexokinase (D-glucose:ATP) (No2) | pmet_r_0534 + 1.0138e-06 prot_P17709 -> ADP + D-glucose 6-phosphate + H+ | cytoplasm | - | GLK1 [YCL040W] | -
hexokinase (D-glucose:ATP) (No3) | 1.0138e-06 prot_P04806 + pmet_r_0534 -> ADP + D-glucose 6-phosphate + H+ | cytoplasm | - | HXK1 [YFR053C] | -
hexokinase (D-glucose:ATP) (No4) | 2.1924e-06 prot_P04807 + pmet_r_0534 -> ADP + D-glucose 6-phosphate + H+ | cytoplasm | - | HXK2 [YGL253W] | -
hexokinase (D-mannose:ATP) (arm) | ATP + D-mannose -> pmet_r_0535 | cytoplasm | - | NGK1 [YLR446W] or HXK1 [YFR053C] or HXK2 [YGL253W] | -
hexokinase (D-mannose:ATP) (No1) | 4.4587e-06 prot_Q06204 + pmet_r_0535 -> ADP + D-mannose 6-phosphate + H+ | cytoplasm | - | NGK1 [YLR446W] | -
hexokinase (D-mannose:ATP) (No2) | 1.0138e-06 prot_P04806 + pmet_r_0535 -> ADP + D-mannose 6-phosphate + H+ | cytoplasm | - | HXK1 [YFR053C] | -
hexokinase (D-mannose:ATP) (No3) | 2.1924e-06 prot_P04807 + pmet_r_0535 -> ADP + D-mannose 6-phosphate + H+ | cytoplasm | - | HXK2 [YGL253W] | -
isocitrate dehydrogenase (NADP+), peroxisomal (No1) | isocitrate [peroxisome] + NADP(+) [peroxisome] + 4.7646e-06 prot_P53982 [cytoplasm] -> 2-oxoglutarate [peroxisome] + CO2 [peroxisome] + NADPH [peroxisome] | several | - | IDP3 [YNL009W] | -
aspartate transaminase (No1) | 2-oxoglutarate [peroxisome] + L-aspartate [peroxisome] + 8.6266e-07 prot_P23542 [cytoplasm] -> L-glutamate [peroxisome] + oxaloacetate [peroxisome] | several | - | AAT2 [YLR027C] | -
tyrosine transaminase (No1) | 3-(4-hydroxyphenyl)pyruvate [peroxisome] + L-glutamate [peroxisome] + 4.1459e-07 prot_P23542 [cytoplasm] -> 2-oxoglutarate [peroxisome] + L-tyrosine [peroxisome] | several | - | AAT2 [YLR027C] | -
L-erythro-4-hydroxyglutamate:2-oxoglutarate aminotransferase (No1) | 2-oxoglutarate [peroxisome] + erythro-4-hydroxy-L-glutamic acid [peroxisome] + 8.6266e-07 prot_P23542 [cytoplasm] -> 4-hydroxy-2-oxoglutarate [peroxisome] + L-glutamate [peroxisome] | several | - | AAT2 [YLR027C] | -
aspartate transaminase (reversible) (No1) | L-glutamate [peroxisome] + oxaloacetate [peroxisome] + 4.8393e-07 prot_P23542 [cytoplasm] -> 2-oxoglutarate [peroxisome] + L-aspartate [peroxisome] | several | - | AAT2 [YLR027C] | -
citrate synthase, peroxisomal (No1) | acetyl-CoA [peroxisome] + H2O [peroxisome] + oxaloacetate [peroxisome] + 2.4802e-05 prot_P08679 [cytoplasm] -> citrate [peroxisome] + CoA [peroxisome] + H+ [peroxisome] | several | - | CIT2 [YCR005C] | -
malate dehydrogenase, peroxisomal (reversible) (No1) | H+ [peroxisome] + NADH [peroxisome] + oxaloacetate [peroxisome] + 3.2413e-08 prot_P32419 [cytoplasm] -> (S)-malate [peroxisome] + NAD [peroxisome] | several | - | MDH3 [YDL078C] | -
malate dehydrogenase, peroxisomal (No1) | (S)-malate [peroxisome] + NAD [peroxisome] + 1.5432e-05 prot_P32419 [cytoplasm] -> H+ [peroxisome] + NADH [peroxisome] + oxaloacetate [peroxisome] | several | - | MDH3 [YDL078C] | -
L-threonine deaminase (No1) | L-threonine + 2.6455e-05 prot_P25379 -> 2-oxobutanoate + ammonium | cytoplasm | - | CHA1 [YCL064C] | -
L-threonine deaminase (No1) | L-threonine [mitochondrion] + 9.6787e-07 prot_P00927 [cytoplasm] -> 2-oxobutanoate [mitochondrion] + ammonium [mitochondrion] | several | - | ILV1 [YER086W] | -
malate synthase (No1) | acetyl-CoA [peroxisome] + glyoxylate [peroxisome] + H2O [peroxisome] + 1.4468e-05 prot_P30952 [cytoplasm] -> (S)-malate [peroxisome] + CoA [peroxisome] + H+ [peroxisome] | several | - | MLS1 [YNL117W] | -
methylisocitrate lyase (No1) | (2S,3R)-3-hydroxybutane-1,2,3-tricarboxylic acid [mitochondrion] + 2.1044e-05 prot_Q12031 [cytoplasm] -> pyruvate [mitochondrion] + succinate [mitochondrion] | several | - | ICL2 [YPR006C] | -
O-acetylhomoserine (thiol)-lyase (No1) | methanethiol + O-acetyl-L-homoserine + 1.1574e-06 prot_P06106 -> acetate + H+ + L-methionine | cytoplasm | - | MET17 [YLR303W] | -
O-acetylhomoserine (thiol)-lyase (No1) | hydrogen sulfide + O-acetyl-L-homoserine + 2.3148e-05 prot_P06106 -> acetate + H+ + L-homocysteine | cytoplasm | - | MET17 [YLR303W] | -
tetrahydrofolate aminomethyltransferase (No1) | 5,10-methenyl-THF [mitochondrion] + H2O [mitochondrion] + 1.6898e-07 prot_P09624 [cytoplasm] + 1.6898e-07 prot_P39726 [cytoplasm] + 1.6898e-07 prot_P48015 [cytoplasm] + 1.6898e-07 prot_P49095 [cytoplasm] -> 5-formyltetrahydrofolic acid [mitochondrion] + H+ [mitochondrion] | several | - | GCV3 [YAL044C] and GCV1 [YDR019C] and LPD1 [YFL018C] and GCV2 [YMR189W] | -
formaldehyde dehydrogenase (No1) | formaldehyde + glutathione + NAD + 0.00021701 prot_P32771 -> H+ + NADH + S-formylglutathione | cytoplasm | - | SFA1 [YDL168W] | -
S-formylglutathione hydralase (No1) | H2O + S-formylglutathione + 9.7466e-06 prot_P40363 -> formate + glutathione + H+ | cytoplasm | - | YJL068C | -
formate dehydrogenase (No1) | formate + NAD + 8.9606e-06 prot_Q08911 -> CO2 + NADH | cytoplasm | - | FDH1 [YOR388C] | -
S-formylglutathione hydralase (reversible) (No1) | formate + glutathione + H+ + 2.3946e-06 prot_P40363 -> H2O + S-formylglutathione | cytoplasm | - | YJL068C | -
itaconate-CoA ligase (ADP-forming) (No1) | ATP [mitochondrion] + CoA [mitochondrion] + itaconate [mitochondrion] + 4.7241e-06 prot_P53312 [cytoplasm] + 4.7241e-06 prot_P53598 [cytoplasm] -> ADP [mitochondrion] + itaconyl-CoA [mitochondrion] + phosphate [mitochondrion] | several | - | LSC2 [YGR244C] and LSC1 [YOR142W] | -
itaconate-CoA ligase (ADP-forming) (reversible) (No1) | ADP [mitochondrion] + itaconyl-CoA [mitochondrion] + phosphate [mitochondrion] + 1.2626e-05 prot_P53312 [cytoplasm] + 1.2626e-05 prot_P53598 [cytoplasm] -> ATP [mitochondrion] + CoA [mitochondrion] + itaconate [mitochondrion] | several | - | LSC2 [YGR244C] and LSC1 [YOR142W] | -

Subsystem: Carbon metabolism